iFX1469 (FengxuSysbio/Mech-GEM): Metabolism of terpenoids and polyketides
Organism: an organism or community that the file does not name
47 reactions and 49 genes.

- 2 flaviolin + H+ + Nicotinamide adenine dinucleotide phosphate - reduced + O2 → 3,3'-biflaviolin + 2 H2O + Nicotinamide adenine dinucleotide phosphate in the cytoplasm. 3,3'-biflaviolin synthase (EC 1.14.21.7), encoded by GA0070618_1466 or GA0070618_5127. Included by getModelFromHomology
- 2 flaviolin + H+ + Nicotinamide adenine dinucleotide phosphate - reduced + O2 → 3,8'-biflaviolin + 2 H2O + Nicotinamide adenine dinucleotide phosphate in the cytoplasm. 3,8'-biflaviolin synthase (EC 1.14.21.7), encoded by GA0070618_1466 or GA0070618_5127. Included by getModelFromHomology
- Acetyl-CoA + H+ + Malonyl-[acyl-carrier protein] (specific to actinorhodin PKS) → Acetoacetyl-ACP (specific to actinorhodin PKS) + CO2 + Coenzyme A in the cytoplasm. polyketide chain elongation 1 (EC 2.3.1.180), encoded by (GA0070618_5568 or GA0070618_6602) and (GA0070618_5567 or GA0070618_6603). Included by getModelFromHomology
- Acetoacetyl-ACP (specific to actinorhodin PKS) + H+ + Malonyl-CoA → CO2 + Coenzyme A + 3,5-Dioxo-hexanoyl-[acp] in the cytoplasm. polyketide chain elongation 2, encoded by (GA0070618_5568 or GA0070618_6602) and (GA0070618_5567 or GA0070618_6603). Included by getModelFromHomology
- H+ + Malonyl-CoA + 3,5-Dioxo-hexanoyl-[acp] → CO2 + Coenzyme A + 3,5,7-Trioxo-octanoyl-[acp] in the cytoplasm. polyketide chain elongation 3, encoded by (GA0070618_5568 or GA0070618_6602) and (GA0070618_5567 or GA0070618_6603). Included by getModelFromHomology
- H+ + Malonyl-CoA + 3,5,7-Trioxo-octanoyl-[acp] → CO2 + Coenzyme A + 3,5,7,9-Tetraoxo-decanoyl-[acp] in the cytoplasm. polyketide chain elongation 4, encoded by (GA0070618_5568 or GA0070618_6602) and (GA0070618_5567 or GA0070618_6603). Included by getModelFromHomology
- H+ + Malonyl-CoA + 3,5,7,9-Tetraoxo-decanoyl-[acp] → CO2 + Coenzyme A + 3,5,7,9,11-Pentaoxo-dodecanoyl-[acp] in the cytoplasm. polyketide chain elongation 5, encoded by (GA0070618_5568 or GA0070618_6602) and (GA0070618_5567 or GA0070618_6603). Included by getModelFromHomology
- H+ + Malonyl-CoA + 3,5,7,9,11-Pentaoxo-dodecanoyl-[acp] → CO2 + Coenzyme A + 3,5,7,9,11,13-Hexaoxo-tetradecanoyl-[acp] in the cytoplasm. polyketide chain elongation 6, encoded by (GA0070618_5568 or GA0070618_6602) and (GA0070618_5567 or GA0070618_6603). Included by getModelFromHomology
- H+ + Malonyl-CoA + 3,5,7,9,11,13-Hexaoxo-tetradecanoyl-[acp] → CO2 + Coenzyme A + 3,5,7,9,11,13,15-Heptaoxo-hexadecanoyl-[acp] in the cytoplasm. polyketide chain elongation 7, encoded by (GA0070618_5568 or GA0070618_6602) and (GA0070618_5567 or GA0070618_6603). Included by getModelFromHomology
- 3,5,7,9,11,13,15-Heptaoxo-hexadecanoyl-[acp] → 7,9,12-Octaketide intermediate 1 in the cytoplasm. actI cyclase, encoded by (GA0070618_5568 or GA0070618_6602) and (GA0070618_5567 or GA0070618_6603). Included by getModelFromHomology
- (+)-epi-Isozizaene + H+ + Nicotinamide adenine dinucleotide phosphate - reduced + O2 ⇌ (5R)-Albaflavenol + H2O + Nicotinamide adenine dinucleotide phosphate in the cytoplasm. (+)-epi-isozizaene,NADPH:oxygen oxidoreductase (5R-hydroxylating) (EC 1.14.13.106), no gene assigned.
- (5R)-Albaflavenol + H+ + Nicotinamide adenine dinucleotide phosphate - reduced + O2 ⇌ Albaflavenone + 2 H2O + Nicotinamide adenine dinucleotide phosphate in the cytoplasm. (5R)-albaflavenol,NADPH:oxygen 5-oxidoreductase (EC 1.14.13.106), no gene assigned.
- (5S)-Albaflavenol + H+ + Nicotinamide adenine dinucleotide phosphate - reduced + O2 ⇌ Albaflavenone + 2 H2O + Nicotinamide adenine dinucleotide phosphate in the cytoplasm. (5S)-albaflavenol,NADPH:oxygen 5-oxidoreductase (EC 1.14.13.106), no gene assigned.
- (+)-epi-Isozizaene + H+ + Nicotinamide adenine dinucleotide phosphate - reduced + O2 ⇌ (5S)-Albaflavenol + H2O + Nicotinamide adenine dinucleotide phosphate in the cytoplasm. (+)-epi-isozizaene,NADPH:oxygen oxidoreductase (5S-hydroxylating) (EC 1.14.13.106), no gene assigned.
- 2,3-dihydroxybenzoate + ATP + H+ → 2,3-dihydroxybenzoyladenylate + Diphosphate in the cytoplasm. 2,3-dihydroxybenzoate-AMP ligase;(2,3-dihydroxybenzoyl)adenylate synthase (EC 2.7.7.58), encoded by GA0070618_5336. Included by getModelFromHomology
- geraniol + Nicotinamide adenine dinucleotide ⇌ geranial + H+ + Nicotinamide adenine dinucleotide - reduced in the cytoplasm. geraniol dehydrogenase;geraniol dehydrogenase (NAD+) (EC 1.1.1.347), encoded by GA0070618_5401. Included by getModelFromHomology
- (1E,4S,5E,7R)-Germacra-1(10),5-dien-11-ol + H2O ⇌ Acetone + Geosmin in the cytoplasm. germacradienol geosmin-lyase (acetone forming) (EC 4.1.99.16), no gene assigned. Added via addRxnsGenesMets()
- 8 H+ + 8 Malonyl-CoA + Malonamoyl-[acyl-carrier protein] ⇌ 8 CO2 + 8 Coenzyme A + 18-Carbamoyl-3,5,7,9,11,13,15,17-octaoxooctadecanoyl-[acp] in the cytoplasm. malonyl-CoA:malonamoyl-[acyl-carrier protein] malonyltransferase (EC 2.3.1.260), encoded by (GA0070618_5568 or GA0070618_6602) and (GA0070618_5567 or GA0070618_6603). Included by getModelFromHomology
- 2-C-methyl-D-erythritol 4-phosphate + CTP + H+ ⇌ 4-(cytidine 5'-diphospho)-2-C-methyl-D-erythritol + Diphosphate in the cytoplasm. 2-C-methyl-D-erythritol 4-phosphate cytidylyltransferase (EC 2.7.7.60), encoded by GA0070618_2499. Included by getModelFromHomology
- 4-(cytidine 5'-diphospho)-2-C-methyl-D-erythritol + ATP → 2-phospho-4-(cytidine 5'-diphospho)-2-C-methyl-D-erythritol + ADP + H+ in the cytoplasm. 4-(cytidine 5'-diphospho)-2-C-methyl-D-erythritol kinase (EC 2.7.1.148), encoded by GA0070618_1246. Included by getModelFromHomology
- 2-phospho-4-(cytidine 5'-diphospho)-2-C-methyl-D-erythritol → 2-C-methyl-D-erythritol 2,4-cyclodiphosphate + CMP in the cytoplasm. 2-C-methyl-D-erythritol 2,4-cyclodiphosphate synthase (EC 4.6.1.12), encoded by GA0070618_2500. Included by getModelFromHomology
- 2-C-methyl-D-erythritol 2,4-cyclodiphosphate + Nicotinamide adenine dinucleotide - reduced → 1-hydroxy-2-methyl-2-(E)-butenyl 4-diphosphate + H2O + Nicotinamide adenine dinucleotide in the cytoplasm. 2C-methyl-D-erythritol 2,4 cyclodiphosphate dehydratase (EC 1.17.4.3), encoded by GA0070618_0491. Included by getModelFromHomology
- 1-hydroxy-2-methyl-2-(E)-butenyl 4-diphosphate + H+ + Nicotinamide adenine dinucleotide - reduced → Dimethylallyl diphosphate + H2O + Nicotinamide adenine dinucleotide in the cytoplasm. 1-hydroxy-2-methyl-2-(E)-butenyl 4-diphosphate reductase (dmpp) (EC 1.17.7.4), encoded by GA0070618_1110. Included by getModelFromHomology
- Dimethylallyl diphosphate + Isopentenyl diphosphate → Geranyl diphosphate + Diphosphate in the cytoplasm. dimethylallyltranstransferase (EC 2.5.1.1), encoded by GA0070618_1428 or GA0070618_1759 or GA0070618_3853. Included by getModelFromHomology
- Geranyl diphosphate + Isopentenyl diphosphate → (2Z,6E)-farnesyldiphosphate + Diphosphate in the cytoplasm. E,Z-farnesyl diphosphate synthase (EC 2.5.1.68), encoded by GA0070618_1129. Included by getModelFromHomology
- S-Adenosyl-L-methionine + Geranyl diphosphate → (E)-2-methylgeranyldiphosphate + S-Adenosyl-L-homocysteine + H+ in the cytoplasm. geranyl diphosphate 2-C-methyltransferase (EC 2.1.1.255), encoded by GA0070618_3621. Included by getModelFromHomology
- Geranyl diphosphate + Isopentenyl diphosphate → Farnesyl diphosphate + Diphosphate in the cytoplasm. geranyltranstransferase (EC 2.5.1.10), encoded by GA0070618_1428 or GA0070618_1759 or GA0070618_3853. Included by getModelFromHomology
- Farnesyl diphosphate + Isopentenyl diphosphate → Geranylgeranyl diphosphate + Diphosphate in the cytoplasm. farnesyltranstransferase (EC 2.5.1.29), encoded by GA0070618_1428 or GA0070618_1759 or GA0070618_3853. Included by getModelFromHomology
- 2 Geranylgeranyl diphosphate → Diphosphate + prephytoenediphosphate in the cytoplasm. phytoene synthase;prephytoene diphosphate synthase;prephytoene-diphosphate synthase;prephytoene synthase (EC 2.5.1.32, 2.5.1.99), encoded by GA0070618_1758. Included by getModelFromHomology
- prephytoenediphosphate → 15-cis-phytoene + Diphosphate in the cytoplasm. phytoene synthase, encoded by GA0070618_1758. Included by getModelFromHomology
- 15-cis-phytoene + Hydrogen-acceptor → all-transphytofluene + Hydrogen-donor in the cytoplasm. phytoene desaturase;all-trans-phytoene desaturase;15-cis-phytoene desaturase, encoded by GA0070618_1760. Included by getModelFromHomology
- Hydrogen-acceptor + all-transphytofluene → Hydrogen-donor + all-trans-zeta-carotene in the cytoplasm. all-trans phytofluene desaturase, encoded by GA0070618_1760. Included by getModelFromHomology
- Hydrogen-donor + dTDP-2,6-dideoxy-D-glycero-hex-2-enos-4-ulose + 2 H+ → Hydrogen-acceptor + dTDP-4-dehydro-2,6-dideoxy-alpha-D-allose in the cytoplasm. dTDP-(2R,6S)-6-hydroxy-2-methyl-3-oxo-3,6-dihydro-2H-pyran-4-olate 3-ketoreductase (dTDP-4-dehydro-2,6-dideoxy-alpha-D-allose-forming), encoded by GA0070618_1494 or GA0070618_2877. Included by getModelFromHomology
- 4,4'-diapolycopenedial + 2 Hydrogen-acceptor + 2 H2O → 4,4'-diapolycopenedioate + 2 Hydrogen-donor + 2 H+ in the cytoplasm. 4,4'-diapolycopenedial dehydrogenase, encoded by GA0070618_3251 or GA0070618_5394. Included by getModelFromHomology
- Hydrogen-donor + all-transneurosporene + O2 → Hydrogen-acceptor + 2 H2O + all-trans-lycopene in the cytoplasm. Neurosporene, hydrogen-donor:oxygen oxidoreductase (EC 1.3.5.6, 1.3.99.26, 1.3.99.30, 1.3.99.31), encoded by GA0070618_1760. Included by getModelFromHomology
- Hydrogen-acceptor + all-trans-zeta-carotene → Hydrogen-donor + all-transneurosporene in the cytoplasm. zeta-carotene desaturase;all-trans-zeta-carotene desaturase, encoded by GA0070618_1760. Included by getModelFromHomology
- Isopentenyl diphosphate ⇌ Dimethylallyl diphosphate in the cytoplasm. isopentenyl-diphosphate D-isomerase (EC 5.3.3.2), no gene assigned.
- 2 Reduced ferredoxin + 1-hydroxy-2-methyl-2-(E)-butenyl 4-diphosphate + 2 H+ → 2 Oxidized ferredoxin + H2O + Isopentenyl diphosphate in the cytoplasm. isopentenyl-diphosphate:ferredoxin oxidoreductase (EC 1.17.7.4), encoded by GA0070618_1110. Included by getModelFromHomology
- 1-hydroxy-2-methyl-2-(E)-butenyl 4-diphosphate + H+ + Nicotinamide adenine dinucleotide - reduced → H2O + Isopentenyl diphosphate + Nicotinamide adenine dinucleotide in the cytoplasm. 1-hydroxy-2-methyl-2-(E)-butenyl 4-diphosphate reductase (ipdp) (EC 1.17.1.2), encoded by GA0070618_1110. Included by getModelFromHomology
- Oxidized flavodoxin + 1-hydroxy-2-methyl-2-(E)-butenyl 4-diphosphate + H2O + H+ ⇌ 2-C-methyl-D-erythritol 2,4-cyclodiphosphate + Reduced flavodoxin in the cytoplasm. (E)-4-hydroxy-3-methylbut-2-en-1-yl-diphosphate:oxidized flavodoxin oxidoreductase (EC 1.17.7.3), encoded by GA0070618_0491. Included by getModelFromHomology
- (1E,4S,5E,7R)-Germacra-1(10),5-dien-11-ol → Acetone + (8S,9S,10S)-8,10-dimethyl-1-octalin in the cytoplasm. octalin synthase (EC 4.1.99.16), no gene assigned. Added via addRxnsGenesMets()
- (8S,9S,10S)-8,10-dimethyl-1-octalin + H2O → Geosmin in the cytoplasm. geosmin synthase (EC 4.1.99.16), no gene assigned. Added via addRxnsGenesMets()
- acyl carrier protein + 9 H+ + 10 Malonyl-CoA ⇌ 10 CO2 + 10 Coenzyme A + 3,5,7,9,11,13,15,17,19-Nonaoxo-eicosanoyl-[acp] in the cytoplasm. R06643 (EC 2.3.1.235), encoded by (GA0070618_5568 or GA0070618_6602) and (GA0070618_5567 or GA0070618_6603). Included by getModelFromHomology
- 3,5,7,9,11,13,15,17,19-Nonaoxo-eicosanoyl-[acp] ⇌ 9,14-Decaketide intermediate 1 + 2 H2O in the cytoplasm. R09269 (EC 2.3.1.235), encoded by GA0070618_5567 or GA0070618_5568 or GA0070618_6602 or GA0070618_6603. Included by getModelFromHomology
- Acyl carrier protein (specific to coelimycin) + 9 H+ + 3 Malonyl-CoA → 3 CO2 + 3 Coenzyme A + 2 H2O + 2,4-Hexadienoyl-ACP (n-C6:2ACP) in the cytoplasm. CpkA initiation, encoded by GA0070618_4810 or GA0070618_4892 or GA0070618_4897 or GA0070618_4899 or GA0070618_4902 or GA0070618_4906 or GA0070618_4913 or GA0070618_4914 or GA0070618_4918 or GA0070618_4919 or GA0070618_4921 or GA0070618_4923 or GA0070618_4925 or GA0070618_4927 or GA0070618_5878 or GA0070618_5879 or GA0070618_5880 or GA0070618_5881 or GA0070618_5887 or GA0070618_5888 or GA0070618_5889 or GA0070618_5903 or GA0070618_6236 or GA0070618_6239 or GA0070618_6614. Included by getModelFromHomology
- 4 H+ + 2,4-Hexadienoyl-ACP (n-C6:2ACP) + 2 Malonyl-CoA → 2 CO2 + 2 Coenzyme A + 3-Hydroxy-2,4,6-Decatetraenoyl-[acyl-carrier protein] + H2O in the cytoplasm. CpkB polyketide elongation 1, encoded by GA0070618_4810 or GA0070618_4892 or GA0070618_4897 or GA0070618_4899 or GA0070618_4902 or GA0070618_4906 or GA0070618_4913 or GA0070618_4914 or GA0070618_4918 or GA0070618_4919 or GA0070618_4921 or GA0070618_4923 or GA0070618_4925 or GA0070618_4927 or GA0070618_5879 or GA0070618_5880 or GA0070618_5881 or GA0070618_5887 or GA0070618_5888 or GA0070618_6614. Included by getModelFromHomology
- 3-Hydroxy-2,4,6-Decatetraenoyl-[acyl-carrier protein] + 3 H+ + Malonyl-CoA + Nicotinamide adenine dinucleotide - reduced → Acyl carrier protein (specific to coelimycin) + CO2 + Coenzyme A + H2O + 5-Hydroxydodeca-2,6,8,10-tetraenal + Nicotinamide adenine dinucleotide in the cytoplasm. CpkC polyketide elongation 2 and thioester reductase, encoded by GA0070618_4810 or GA0070618_4892 or GA0070618_4897 or GA0070618_4899 or GA0070618_4902 or GA0070618_4906 or GA0070618_4913 or GA0070618_4914 or GA0070618_4918 or GA0070618_4919 or GA0070618_4921 or GA0070618_4923 or GA0070618_4925 or GA0070618_4927 or GA0070618_5881 or GA0070618_5887 or GA0070618_6614. Included by getModelFromHomology